blankName (saracardoso/Metabolic_Models): Bile acid biosynthesis (part 2 of 2)
Organism: Homo sapiens
230 reactions and 97 genes.

118. RE1807M, EC 1.14.13.67
   3alpha,7alpha-dihydroxy-5beta-cholestan-26-al + H2O + NADP+ => 3alpha,7alpha-dihydroxy-5beta-cholestanate + 2 H+ + NADPH  (mitochondria)
   Genes: CYP27A1
   Evidence: PMID 9660774 Closed in the default model.

119. 5-Beta-Cytochrome P450, Family 27, Subfamily A, Polypeptide 1, EC 1.14.13.15
   5beta-cholestane-3alpha,7alpha,26-triol + H+ + NADPH + O2 => 3alpha,7alpha-dihydroxy-5beta-cholestan-26-al + 2 H2O + NADP+  (mitochondria)
   Genes: CYP27A1 Closed in the default model.

120. RE1804M, EC 1.5.3.11
   5beta-cholestane-3alpha,7alpha,26-triol + NAD+ => 3alpha,7alpha-dihydroxy-5beta-cholestan-26-al + H+ + NADH  (mitochondria)
   Genes: CYP27A1
   Evidence: PMID 9660774 Closed in the default model.

121. MAR01687, EC 1.14.15.15
   5beta-cholestane-3alpha,7alpha-diol + H+ + NADPH + O2 => 5beta-cholestane-3alpha,7alpha,27-triol + H2O + NADP+  (mitochondria)
   Genes: CYP27A1
   Evidence: PMID 11454857 Closed in the default model.

122. MAR01689, EC 1.14.15.15
   5beta-cholestane-3alpha,7alpha,27-triol + NAD+ => 3alpha,7alpha-dihydroxy-5beta-cholestan-27-al + H+ + NADH  (mitochondria)
   Genes: CYP27A1
   Evidence: PMID 9660774 Closed in the default model.

123. MAR01691, EC 1.14.13.15
   3alpha,7alpha-dihydroxy-5beta-cholestan-27-al + H2O + NADP+ => 3alpha,7alpha-dihydroxy-5beta-cholestanate + 2 H+ + NADPH  (mitochondria)
   Genes: CYP27A1
   Evidence: PMID 9660774 Closed in the default model.

124. MAR01699, EC 6.2.1.28, 6.2.1.7
   3alpha,7alpha-dihydroxy-5beta-cholestanate + ATP + CoA => 25(R)DHCA-CoA + AMP + PPi  (endoplasmic reticulum)
   Genes: SLC27A5 or SLC27A2
   Evidence: PMID 10198260, 12543708, 3183523 Closed in the default model.

125. MAR01700, EC 6.2.1.28, 6.2.1.7
   3alpha,7alpha-dihydroxy-5beta-cholestanate + ATP + CoA => 25(R)DHCA-CoA + AMP + PPi  (peroxisome)
   Genes: SLC27A5 or SLC27A2
   Evidence: PMID 10198260, 12543708, 3183523 Closed in the default model.

126. MAR01703, EC 5.1.99.4
   25(R)DHCA-CoA => 25(S)DHCA-CoA  (peroxisome)
   Genes: AMACR
   Evidence: PMID 7649182, 11060344, 10655068 Closed in the default model.

127. MAR01704, EC 1.17.99.3
   25(S)DHCA-CoA + O2 => 3alpha,7alpha-dihydroxy-5beta-cholest-24-enoyl-CoA + H2O2  (peroxisome)
   Genes: ACOX2
   Evidence: PMID 8943006, 8387517 Closed in the default model.

128. MAR01706, EC 4.2.1.107
   3alpha,7alpha-dihydroxy-5beta-cholest-24-enoyl-CoA + H2O => (24R,25R)3alpha,7alpha,24-trihydroxy-5beta-cholestanoyl-CoA  (peroxisome)
   Genes: ACAA1 and EHHADH and HSD17B4
   Evidence: PMID 8902629

129. MAR01708, EC 4.2.1.107
   (24R,25R)3alpha,7alpha,24-trihydroxy-5beta-cholestanoyl-CoA + NAD+ => 3alpha,7alpha-dihydroxy-24-oxo-5beta-cholestanoyl coa + H+ + NADH  (peroxisome)
   Genes: ACAA1 and EHHADH and HSD17B4
   Evidence: PMID 8902629

130. MAR01710, EC 2.3.1.176, 2.3.1.154
   3alpha,7alpha-dihydroxy-24-oxo-5beta-cholestanoyl coa + CoA => chenodeoxycholoyl-CoA + propanoyl-CoA  (peroxisome)
   Genes: ACAA1 or SCP2 or MYO5B
   Evidence: PMID 1703300, 10706581

131. MAR01720, EC 2.3.1.65
   chenodeoxycholoyl-CoA + taurine => CoA + taurochenodeoxycholate  (peroxisome)
   Genes: BAAT
   Evidence: PMID 12810727, 6884990 Closed in the default model.

132. Bile Acid Coenzyme A: Amino Acid N-Acyltransferase, EC 2.3.1.65
   chenodeoxycholoyl-CoA + glycine => CoA + glycochenodeoxycholate  (peroxisome)
   Genes: BAAT Closed in the default model.

133. Hydroxysteroid (17-Beta) Dehydrogenase 4
   (24R,25R)3alpha,7alpha,24-trihydroxy-5beta-cholestanoyl-CoA + 2 H+ + 2 NADPH + O2 => 3alpha,7alpha-dihydroxy-5beta-cholest-24-enoyl-CoA + 3 H2O + 2 NADP+  (peroxisome)
   Genes: HSD17B4 Closed in the default model.

134. Acyl-Coenzyme A Oxidase 2, Branched Chain, EC 1.3.3.6
   3alpha,7alpha-dihydroxy-5beta-cholest-24-enoyl-CoA + FADH2 + 0.5 O2 => (24R,25R)3alpha,7alpha,24-trihydroxy-5beta-cholestanoyl-CoA + FAD  (peroxisome)
   Genes: ACOX2
   Evidence: PMID 11181649 Closed in the default model.

135. Peroxisomal Thiolase 2, EC 2.7.7.4
   7 3alpha,7alpha-dihydroxy-5beta-cholest-24-enoyl-CoA + 3 CO2 + 8 CoA + 2 H2O => 8 propanoyl-CoA + 7 Chenodeoxyglycocholoyl Coenzyme A  (peroxisome)
   Genes: SCP2
   Evidence: PMID 1703300

136. Bile Acid Coenzyme A: Amino Acid N-Acyltransferase, EC 2.3.1.65
   glycine + Chenodeoxyglycocholoyl Coenzyme A => CoA + glycochenodeoxycholate  (peroxisome)
   Genes: BAAT

137. Alpha-Methylacyl Coenzyme A Racemase (Reductase), EC 5.1.99.4
   25(R)DHCA-CoA + 0.5 O2 => 3alpha,7alpha-dihydroxy-5beta-cholest-24-enoyl-CoA + H2O  (peroxisome)
   Genes: AMACR

138. Propionyl Coenzyme A C2-Trimethyltridecanoyltransferase, EC 2.3.1.154
   25(R)DHCA-CoA + CoA + O2 => chenodeoxycholoyl-CoA + H2O + propanoyl-CoA  (peroxisome)
   Genes: SCP2
   Evidence: PMID 10706581

139. MAR01727, EC 6.2.1.7
   AMP + chenodeoxycholoyl-CoA + PPi => ATP + chenodiol + CoA  (endoplasmic reticulum)
   Genes: SLC27A5 or SLC27A2
   Evidence: PMID 10749848, 10884298, 15026425, 438652, 6173037 Closed in the default model.

140. MAR01735, EC 1.14.13.98
   cholesterol + H+ + NADPH + O2 => 24-hydroxycholesterol + H2O + NADP+  (cytosol)
   Genes: CYP46A1
   Evidence: PMID 14640697, 10377398

141. MAR01737, EC 1.14.13.99
   24-hydroxycholesterol + H+ + NADPH + O2 => cholest-5-ene-3beta,7alpha,24(S)-triol + H2O + NADP+  (cytosol)
   Genes: CYP39A1
   Evidence: PMID 10748047 Closed in the default model.

142. MAR01738, EC 1.1.1.181
   cholest-5-ene-3beta,7alpha,24(S)-triol + NAD+ => 4-cholesten-7alpha,24(S)-diol-3-one + H+ + NADH  (cytosol)
   Genes: HSD3B7
   Evidence: PMID 12679481, 11067870 Closed in the default model.

143. MAR01739, EC 1.14.13.95
   4-cholesten-7alpha,24(S)-diol-3-one + H+ + NADPH + O2 => 4-cholesten-7alpha,12alpha,24(S)-triol-3-one + H2O + NADP+  (cytosol)
   Genes: CYP8B1
   Evidence: PMID 10051404 Closed in the default model.

144. MAR01740, EC 1.3.1.3
   4-cholesten-7alpha,12alpha,24(S)-triol-3-one + H+ + NADPH => 5beta-cholestan-7alpha,12alpha,24(S)-triol-3-one + NADP+  (cytosol)
   Genes: AKR1D1
   Evidence: PMID 7508385 Closed in the default model.

145. MAR01742, EC 1.1.1.50
   5beta-cholestan-7alpha,12alpha,24(S)-triol-3-one + H+ + NADPH => 5beta-cholestan-3alpha,7alpha,12alpha,24(S)-tetrol + NADP+  (cytosol)
   Genes: AKR1C4
   Evidence: PMID 11158055 Closed in the default model.

146. MAR01741, EC 1.3.1.3
   4-cholesten-7alpha,24(S)-diol-3-one + H+ + NADPH => 5beta-cholestan-7alpha,24(S)-diol-3-one + NADP+  (cytosol)
   Genes: AKR1D1
   Evidence: PMID 7508385 Closed in the default model.

147. MAR01743, EC 1.1.1.50
   5beta-cholestan-7alpha,24(S)-diol-3-one + H+ + NADPH => 5beta-cholestan-3alpha,7alpha,24(S)-triol + NADP+  (cytosol)
   Genes: AKR1C4
   Evidence: PMID 11158055 Closed in the default model.

148. MAR01746, EC 1.14.13.15
   5beta-cholestan-3alpha,7alpha,12alpha,24(S)-tetrol + H+ + NADPH + O2 => 5beta-cholestan-3alpha,7alpha,12alpha,24(S),27-pentol + H2O + NADP+  (mitochondria)
   Genes: CYP27A1
   Evidence: PMID 1708392, 2019602, 9660774 Closed in the default model.

149. MAR01748, EC 1.14.13.15
   5beta-cholestan-3alpha,7alpha,12alpha,24(S),27-pentol + H+ + NADPH + O2 => 3alpha,7alpha,12alpha,24(S)-tetrahydroxy-5beta-cholestan-27-al + 2 H2O + NADP+  (mitochondria)
   Genes: CYP27A1
   Evidence: PMID 1708392, 9660774 Closed in the default model.

150. MAR01750, EC 1.14.13.15
   3alpha,7alpha,12alpha,24(S)-tetrahydroxy-5beta-cholestan-27-al + NADPH + O2 => H2O + NADP+ + tetraHCA  (mitochondria)
   Genes: CYP27A1
   Evidence: PMID 1708392, 9660774 Closed in the default model.

151. MAR01747, EC 1.14.13.15
   5beta-cholestan-3alpha,7alpha,24(S)-triol + H+ + NADPH + O2 => 5beta-cholestan-3alpha,7alpha,24(S),27-tetrol + H2O + NADP+  (mitochondria)
   Genes: CYP27A1
   Evidence: PMID 1708392, 2019602, 9660774 Closed in the default model.

152. MAR01749, EC 1.14.13.15
   5beta-cholestan-3alpha,7alpha,24(S),27-tetrol + H+ + NADPH + O2 => 3alpha,7alpha,24(S)-trihydroxy-5beta-cholestan-27-al + 2 H2O + NADP+  (mitochondria)
   Genes: CYP27A1
   Evidence: PMID 1708392, 9660774 Closed in the default model.

153. MAR01751, EC 1.14.13.15
   3alpha,7alpha,24(S)-trihydroxy-5beta-cholestan-27-al + NADPH + O2 => 3,7,24THCA + H2O + NADP+  (mitochondria)
   Genes: CYP27A1
   Evidence: PMID 1708392, 9660774 Closed in the default model.

154. MAR01754, EC 6.2.1.7
   ATP + CoA + tetraHCA => 25(R)TetraHCA-CoA + AMP + PPi  (cytosol)
   Genes: SLC27A5 or SLC27A2
   Evidence: PMID 10479480, 10749848, 11980911 Closed in the default model.

155. MAR01756, EC 6.2.1.7
   3,7,24THCA + ATP + CoA => 3,7,24THCA-CoA + AMP + PPi  (cytosol)
   Genes: SLC27A5 or SLC27A2
   Evidence: PMID 10479480, 10749848, 11980911 Closed in the default model.

156. MAR01760, EC 5.1.99.4
   25(R)TetraHCA-CoA => (24R,25R)3alpha,7alpha,12alpha,24-tetrahydroxy-5beta-cholestanoyl-CoA  (peroxisome)
   Genes: AMACR
   Evidence: PMID 7649182, 11060344, 10655068 Closed in the default model.

157. MAR01761, EC 5.1.99.4
   3,7,24THCA-CoA => (24R,25R)3alpha,7alpha,24-trihydroxy-5beta-cholestanoyl-CoA  (peroxisome)
   Genes: AMACR
   Evidence: PMID 7649182, 11060344, 10655068 Closed in the default model.

158. MAR01762, EC 1.14.13.15
   cholesterol + H+ + NADPH + O2 => 27-hydroxycholesterol + H2O + NADP+  (mitochondria)
   Genes: CYP27A1
   Evidence: PMID 1708392 Closed in the default model.

159. MAR01765, EC 1.14.13.100
   27-hydroxycholesterol + H+ + NADPH + O2 => cholest-5-ene-3beta,7alpha,27-triol + H2O + NADP+  (cytosol)
   Genes: CYP7B1
   Evidence: PMID 10588945 Closed in the default model.

160. MAR01766, EC 1.1.1.181
   cholest-5-ene-3beta,7alpha,27-triol + NAD+ => 4-cholesten-7alpha,27-diol-3-one + H+ + NADH  (cytosol)
   Genes: HSD3B7
   Evidence: PMID 12679481, 11067870 Closed in the default model.

161. MAR01767, EC 1.14.13.95
   4-cholesten-7alpha,27-diol-3-one + H+ + NADPH + O2 => 4-cholesten-7alpha,12alpha,27-triol-3-one + H2O + NADP+  (cytosol)
   Genes: CYP8B1
   Evidence: PMID 10051404 Closed in the default model.

162. MAR01768, EC 1.3.1.3
   4-cholesten-7alpha,12alpha,27-triol-3-one + H+ + NADPH => 5beta-cholestan-7alpha,12alpha,27-triol-3-one + NADP+  (cytosol)
   Genes: AKR1D1
   Evidence: PMID 7508385 Closed in the default model.

163. MAR01770, EC 1.1.1.50
   5beta-cholestan-7alpha,12alpha,27-triol-3-one + H+ + NADPH => 5beta-cholestane-3alpha,7alpha,12alpha,26-tetrol + NADP+  (cytosol)
   Genes: AKR1C4
   Evidence: PMID 11158055 Closed in the default model.

164. MAR01769, EC 1.3.1.3
   4-cholesten-7alpha,27-diol-3-one + H+ + NADPH => 5beta-cholestan-7alpha,27-diol-3-one + NADP+  (cytosol)
   Genes: AKR1D1
   Evidence: PMID 7508385 Closed in the default model.

165. MAR01771, EC 1.1.1.50
   5beta-cholestan-7alpha,27-diol-3-one + H+ + NADPH => 5beta-cholestane-3alpha,7alpha,26-triol + NADP+  (cytosol)
   Genes: AKR1C4
   Evidence: PMID 11158055 Closed in the default model.

166. MAR01776, EC 1.14.99.38
   cholesterol + H+ + NADPH + O2 => 25-hydroxycholesterol + H2O + NADP+  (endoplasmic reticulum)
   Genes: CH25H
   Evidence: PMID 9852097

167. MAR01777, EC 1.14.13.100
   25-hydroxycholesterol + H+ + NADPH + O2 => cholest-5-ene-3beta,7alpha,25-triol + H2O + NADP+  (endoplasmic reticulum)
   Genes: CYP7B1
   Evidence: PMID 10588945 Closed in the default model.

168. Cholest-5-Ene-3Beta, 7Alpha-Diol:NAD+ 3-Oxidoreductase Bile Acid Biosynthesis, EC 1.1.1.181
   25-hydroxycholesterol + NADP+ => 7alpha-hydroxycholest-4-en-3-one + H+ + NADPH  (endoplasmic reticulum)
   Genes: HSD3B7
   Evidence: PMID 12679481 Closed in the default model.

169. MAR01781, EC 1.14.99.38
   cholesterol + H+ + NADPH + O2 => 20-hydroxycholesterol + H2O + NADP+  (endoplasmic reticulum)
   Genes: CH25H
   Evidence: PMID 9852097 Closed in the default model.

170. MAR01783, EC 1.1.1.145, 5.3.3.1
   20-hydroxycholesterol + NAD+ => 7alpha-hydroxycholest-4-en-3-one + H+ + NADH  (endoplasmic reticulum)
   Genes: HSD3B1 or HSD3B2
   Evidence: PMID 11067870, 11454857, 10599696, 1401999 Closed in the default model.

171. MAR01784, EC 1.14.99.38
   cholesterol + H+ + NADPH + O2 => 26-hydroxycholesterol + H2O + NADP+  (mitochondria)
   Genes: CH25H
   Evidence: PMID 9852097 Closed in the default model.

172. RE2814M, EC 3.5.1.14
   26-hydroxycholesterol + NAD+ => H+ + NADH + 7alpha-hydroxycholest-4-en-3-one  (mitochondria) Closed in the default model.

173. MAR01785, EC 1.14.99.38
   cholesterol + H+ + NADPH + O2 => 26-hydroxycholesterol + H2O + NADP+  (endoplasmic reticulum)
   Genes: CH25H
   Evidence: PMID 9852097 Closed in the default model.

174. MAR01787
   26-hydroxycholesterol + NAD+ => 7alpha-hydroxycholest-4-en-3-one + H+ + NADH  (endoplasmic reticulum) Closed in the default model.

175. Oxysterol 7Alpha-Hydroxylase
   26-hydroxycholesterol + H+ + NADPH + O2 => H2O + NADP+ + cholest-5-ene-3beta,7alpha,27-triol  (endoplasmic reticulum)
   Genes: CYP7B1 Closed in the default model.

176. MAR01786, EC 1.14.99.38
   cholesterol + H+ + NADPH + O2 => 26-hydroxycholesterol + H2O + NADP+  (cytosol)
   Genes: CH25H
   Evidence: PMID 9852097

177. MAR01797, EC 1.14.13.-
   26-hydroxycholesterol + H+ + NADPH + O2 => cholest-5-ene-3beta,7alpha,27-triol + H2O + NADP+  (cytosol)
   Genes: CYP2E1 or CYP27A1
   Evidence: PMID 11181760, 11067870, 11454857 Closed in the default model.

178. MAR01802, EC 1.14.13.-
   5beta-cholestan-3alpha,7alpha,12alpha-triol + H+ + NADPH + O2 => 5beta-cholestane-3alpha,7alpha,12alpha,27-tetraol + H2O + NADP+  (mitochondria)
   Genes: CYP2E1 or CYP27A1
   Evidence: PMID 9660774, 9660774, 9210654 Closed in the default model.

179. MAR01810, EC 1.14.13.67
   5beta-cholestan-3alpha,7alpha,12alpha-triol + H+ + NADPH + O2 => 5beta-cholestane-3alpha,7alpha,12alpha,25-tetrol + H2O + NADP+  (endoplasmic reticulum)
   Genes: CYP3A4
   Evidence: PMID 11454857, 9931427, 10706592 Closed in the default model.

180. MAR01811, EC 1.14.13.15
   5beta-cholestane-3alpha,7alpha,12alpha,25-tetrol + H+ + NADPH + O2 => 5beta-cholestane-3alpha,7alpha,12alpha,24s,25-pentol + H2O + NADP+  (endoplasmic reticulum)
   Genes: CYP27A1
   Evidence: PMID 11454857 Closed in the default model.

181. MAR01813, EC 1.1.1.-
   3alpha,7alpha,12alpha,25-tetrahydroxy-5beta-cholestane-24-one + H+ + NADPH => 5beta-cholestane-3alpha,7alpha,12alpha,24s,25-pentol + NADP+  (endoplasmic reticulum)
   Genes: HSD17B14 or HSD3B7 or DHRS2 or HTATIP2 or RDH10 or MDH1B or RDH12 or CBR4 or CTBP1 or RDH13 or BDH2 or HSD11B1L or SDR9C7 or SDR16C5 or HSD11B2 or SDR42E2 or SDR42E1 or WWOX or AKR1C1 or ADH5 or AKR1B10 or HSD17B11 or AKR1C4 or HSD17B8 or AKR1B15 or RDH14
   Evidence: PMID 9931427, 10706592 Closed in the default model.

182. MAR01831, EC 1.14.13.17
   cholate + H2O + NADP+ => 3alpha,12alpha-dihydroxy-5beta-cholanate + H+ + NADPH + O2  (endoplasmic reticulum)
   Genes: CYP7A1
   Evidence: PMID 12393855, 11344576 Closed in the default model.

183. MAR01833, EC 6.2.1.7
   3alpha,12alpha-dihydroxy-5beta-cholanate + ATP + CoA => AMP + deoxycholoyl-CoA + PPi  (endoplasmic reticulum)
   Genes: SLC27A5 or SLC27A2
   Evidence: PMID 6639941 Closed in the default model.

184. UDP-Glucuronosyltransferase (UGT) ER (deoxycholic acid), EC 2.4.1.17
   3alpha,12alpha-dihydroxy-5beta-cholanate + UDP-glucuronate => UDP + Deoxycholic acid-24glucuronide, CDA-24G  (endoplasmic reticulum)
   Genes: UGT2B7 or UGT2A1
   Evidence: PMID 23756265, 21995321 Closed in the default model.

185. UDP-Glucuronosyltransferase (UGT) ER (deoxycholic acid), EC 2.4.1.17
   3alpha,12alpha-dihydroxy-5beta-cholanate + UDP-glucuronate => UDP + Deoxycholic acid-3glucuronide, CDA-3G  (endoplasmic reticulum)
   Genes: UGT2B7 or UGT2A1
   Evidence: PMID 23756265, 21995321 Closed in the default model.

186. MAR01840, EC 1.14.13.95
   H+ + lithocholate + NADPH + O2 => 3alpha,12alpha-dihydroxy-5beta-cholanate + H2O + NADP+  (endoplasmic reticulum)
   Genes: CYP8B1
   Evidence: PMID 11980911 Closed in the default model.

187. MAR01842, EC 6.2.1.-, 2.3.1.65
   AMP + H+ + PPi + taurolithocholate => ATP + lithocholate + taurine  (peroxisome)
   Genes: BAAT
   Evidence: PMID 11980911, 11980911 Closed in the default model.

188. MAR01846, EC 2.8.2.14
   glycolithocholate + PAPS => H+ + PAP + sulfoglycolithocholate  (cytosol)
   Genes: SULT2A1

189. MAR03908, EC 1.13.11.20
   cysteine + O2 => 3-sulfinoalanine + 2 H+  (cytosol)
   Genes: CDO1
   Evidence: PMID 7524679

190. MAR03910, EC 4.1.1.15, 4.1.1.29
   3-sulfinoalanine + 2 H+ => CO2 + hypotaurine  (cytosol)
   Genes: GAD1 or GAD2 or CSAD
   Evidence: PMID 1516767, 6128735, 6956856 Closed in the default model.

191. MAR08063
   2 3-sulfinoalanine + 2 H+ + O2 => 2 L-cysteate  (cytosol) Closed in the default model.

192. MAR08065, EC 4.1.1.15, 4.1.1.29
   H+ + L-cysteate => CO2 + taurine  (cytosol)
   Genes: GAD1 or GAD2 or CSAD Closed in the default model.

193. MAR04679, EC 1.13.11.19
   cysteamine + O2 => H+ + hypotaurine  (cytosol)
   Genes: ADO
   Evidence: PMID 17153586, 17581819, 3657558 Closed in the default model.

194. MAR08064
   2 3-sulfinoalanine + 2 H+ + O2 => 2 L-cysteate  (mitochondria) Closed in the default model.

195. Cytochrome P450, Family 46, Subfamily A, Polypeptide 1
   cholesterol + H+ + NADPH + O2 => H2O + NADP+ + 24-hydroxycholesterol  (endoplasmic reticulum)
   Genes: CYP46A1 Closed in the default model.

196. Oxysterol 7-Alpha-Hydroxylase, EC 1.14.13.15
   H+ + NADPH + O2 + 24-hydroxycholesterol => H2O + NADP+ + cholest-5-ene-3beta,7alpha,24(S)-triol  (endoplasmic reticulum)
   Genes: CYP39A1 Closed in the default model.

197. Steroid Delta-Isomerase, EC 5.3.3.1
   NAD+ + 20-hydroxycholesterol => H+ + NADH + 7alpha-hydroxycholest-4-en-3-one  (mitochondria)
   Genes: HSD3B1 or HSD3B2
   Evidence: PMID 10599696, 11067870, 11454857, 1401999 Closed in the default model.

198. 3Alpha-Hydroxysteroid 3-Dehydrogenase (Si-Specific), EC 1.1.1.50
   5beta-cholestane-3alpha,7alpha-diol + 2 NADP+ => 2 H+ + 2 NADPH + 7alpha-hydroxycholest-4-en-3-one  (mitochondria)
   Evidence: PMID 11454857 Closed in the default model.

199. Formation of 7-Ketolithocholate
   H+ + NADPH + O2 + Chenodeoxycholate => 2 H2O + NADP+ + 7-Ketolithocholate  (cytosol)
   Evidence: PMID 11344576, 6631218

200. Formation of Ursodeoxycholate
   H+ + NADPH + 7-Ketolithocholate => NADP+ + ursodeoxycholate  (cytosol)
   Evidence: PMID 11344576, 6631218

201. Formation of Ursodeoxycholyl Coa
   ATP + CoA + ursodeoxycholate => AMP + PPi + Ursodeoxycholyl Coenzyme A  (cytosol)
   Evidence: PMID 11344576, 6631218

202. Ursodeoxycholic acid sulfotransferase, EC 2.8.2.14
   PAPS + ursodeoxycholate => H+ + PAP + Ursodeoxycholic acid 3-sulfate  (cytosol)
   Genes: SULT2A1
   Evidence: PMID 16949895, 19131563, 25210150

203. MAR10128
   ATP + CoA + ursodeoxycholate => AMP + PPi + ursodeoxycholoyl-CoA  (cytosol) Closed in the default model.

204. MAR10129
   H2O + ursodeoxycholoyl-CoA => CoA + H+ + ursodeoxycholate  (cytosol) Closed in the default model.

205. 3-dehydro-chenodehydroxycholic acid formation, EC 1.14.13.97
   H+ + NADPH + O2 + Chenodeoxycholate => 2 H2O + NADP+ + 3-Dehydrochenodeoxychollyc acid; 7oxo-3alpha-hydroxy-5beta-cholan-24-oic acid  (cytosol)
   Genes: CYP3A4
   Evidence: PMID 15708356, 17263554 Closed in the default model.

206. UDP-Glucuronosyltransferase (UGT) (cholic acid), EC 2.4.1.17
   cholate + UDP-glucuronate => UDP + Cholic acid-24glucuronide, CA-24G  (endoplasmic reticulum)
   Genes: UGT2A1
   Evidence: PMID 10529008, 8244999, 21995321, 23756265 Closed in the default model.

207. UDP-Glucuronosyltransferase (UGT) cytosolic (chenodeoxycholic acid), EC 2.4.1.17
   UDP-glucuronate + Chenodeoxycholate => UDP + Chenodeoxycholic acid-24glucuronide, CDCA-24G  (cytosol)
   Genes: UGT2A3 or UGT2A1 or UGT1A3
   Evidence: PMID 17058234, 23756265, 25210150 Closed in the default model.

208. UDP-Glucuronosyltransferase (UGT) (chenodeoxycholic acid), EC 2.4.1.17
   UDP-glucuronate + Chenodeoxycholate => UDP + Chenodeoxycholic acid-24glucuronide, CDCA-24G  (endoplasmic reticulum)
   Genes: UGT2A3 or UGT2A1 or UGT1A3
   Evidence: PMID 17058234, 23756265, 25210150 Closed in the default model.

209. UDP-Glucuronosyltransferase (UGT) cytosolic (chenodeoxycholic acid), EC 2.4.1.17
   UDP-glucuronate + Chenodeoxycholate => UDP + Chenodeoxycholic acid-3glucuronide, CDCA-3G  (cytosol)
   Genes: UGT2A3 or UGT2B7 or UGT2A1
   Evidence: PMID 17058234, 23756265, 25210150, 16749861, 10529008 Closed in the default model.

210. UDP-Glucuronosyltransferase (UGT) ER (chenodeoxycholic acid), EC 2.4.1.17
   UDP-glucuronate + Chenodeoxycholate => UDP + Chenodeoxycholic acid-3glucuronide, CDCA-3G  (endoplasmic reticulum)
   Genes: UGT2A3 or UGT2B7 or UGT2A1
   Evidence: PMID 17058234, 23756265, 25210150, 16749861, 10529008 Closed in the default model.

211. Chenodeoxycholic acid 6alpha-hydroxylase, EC 1.14.13.97
   H+ + NADPH + O2 + Chenodeoxycholate => H2O + NADP+ + Hyocholic acid; gamma-Muricholate  (cytosol)
   Genes: CYP3A4
   Evidence: PMID 10216279, 17263554 Closed in the default model.

212. UDP-Glucuronosyltransferase (UGT) cytosolic (hyocholic acid), EC 2.4.1.17
   UDP-glucuronate + Hyocholic acid; gamma-Muricholate => UDP + Hyocholic acid-24glucuronide, HCA-24G  (cytosol)
   Genes: UGT2A3 or UGT2B7 or UGT2A1
   Evidence: PMID 10529008, 8244999, 21995321, 23756265 Closed in the default model.

213. UDP-Glucuronosyltransferase (UGT) cytosolic (hyocholic acid), EC 2.4.1.17
   UDP-glucuronate + Hyocholic acid; gamma-Muricholate => UDP + Hyocholic acid-6glucuronide, HCA-6G  (cytosol)
   Genes: UGT2B4 or UGT2B7
   Evidence: PMID 10529008, 8244999, 23756265 Closed in the default model.

214. UDP-Glucuronosyltransferase (UGT) (hyocholic acid), EC 2.4.1.17
   UDP-glucuronate + Hyocholic acid; gamma-Muricholate => UDP + Hyocholic acid-24glucuronide, HCA-24G  (endoplasmic reticulum)
   Genes: UGT2A3 or UGT2B7 or UGT2A1
   Evidence: PMID 10529008, 8244999, 21995321, 23756265 Closed in the default model.

215. UDP-Glucuronosyltransferase (UGT) ER (hyocholic acid), EC 2.4.1.17
   UDP-glucuronate + Hyocholic acid; gamma-Muricholate => UDP + Hyocholic acid-6glucuronide, HCA-6G  (endoplasmic reticulum)
   Genes: UGT2B4 or UGT2B7
   Evidence: PMID 10529008, 8244999, 23756265 Closed in the default model.

216. UDP-Glucuronosyltransferase (UGT) (hyodeoxycholic acid), EC 2.4.1.17
   UDP-glucuronate + hyodeoxycholate => H+ + UDP + Hyodeoxycholic acid-24glucuronide, HDCA-24G  (endoplasmic reticulum)
   Genes: UGT2A3 or UGT2A1 or UGT1A3
   Evidence: PMID 10529008, 8244999, 21995321, 23756265 Closed in the default model.

217. UDP-Glucuronosyltransferase (UGT) ER (hyodeoxycholic acid), EC 2.4.1.17
   UDP-glucuronate + hyodeoxycholate => H+ + UDP + Hyodeoxycholic acid-6glucuronide, HDCA-6G  (endoplasmic reticulum)
   Genes: UGT2A3 or UGT2B4 or UGT2B7 or UGT2A1
   Evidence: PMID 10529008, 8244999, 23756265 Closed in the default model.

218. UDP-Glucuronosyltransferase (UGT) ER (lithocholic acid), EC 2.4.1.17
   lithocholate + UDP-glucuronate => UDP + Lithocholic acid-24glucuronide, CDCA-24G  (endoplasmic reticulum)
   Genes: UGT2A3 or UGT2B7 or UGT2A1 or UGT1A3
   Evidence: PMID 17058234, 23756265, 25210150 Closed in the default model.

219. UDP-Glucuronosyltransferase (UGT) ER (lithocholic acid), EC 2.4.1.17
   lithocholate + UDP-glucuronate => UDP + Lithocholic acid-3glucuronide, CDCA-3G  (endoplasmic reticulum)
   Genes: UGT2A3 or UGT2B7 or UGT2A1
   Evidence: PMID 17058234, 23756265, 25210150, 16749861, 10529008, 21995321 Closed in the default model.

220. Taurodeoxycholic acid sulfotransferase, EC 2.8.2.14
   PAPS + taurodeoxycholate => H+ + PAP + Taurodeoxycholic acid 3-sulfate  (cytosol)
   Genes: SULT2A1
   Evidence: PMID 16949895, 19131563, 25210150 Closed in the default model.

221. MAR10080
   ATP + CoA + alpha-muricholic acid => AMP + PPi + alpha-muricholoyl-CoA  (cytosol)
   Evidence: PMID 17404808, 19498215 Closed in the default model.

222. MAR10092
   H2O + alpha-muricholoyl-CoA => CoA + H+ + alpha-muricholic acid  (cytosol)
   Evidence: PMID 12810727, 6884990 Closed in the default model.

223. MAR10094, EC 6.2.1.7
   ATP + CoA + beta-muricholic acid => AMP + PPi + beta-muricholoyl-CoA  (cytosol)
   Evidence: PMID 12810727, 6884990 Closed in the default model.

224. MAR10095
   H2O + beta-muricholoyl-CoA => CoA + H+ + beta-muricholic acid  (cytosol)
   Evidence: PMID 12810727, 6884990 Closed in the default model.

225. MAR10097, EC 6.2.1.7
   ATP + CoA + omega-muricholic acid => AMP + PPi + omega-muricholoyl-CoA  (cytosol)
   Evidence: PMID 12810727, 6884990 Closed in the default model.

226. MAR10098
   H2O + omega-muricholoyl-CoA => CoA + H+ + omega-muricholic acid  (cytosol)
   Evidence: PMID 12810727, 6884990 Closed in the default model.

227. MAR10105, EC 6.2.1.7
   ATP + CoA + hyocholic acid => AMP + PPi + hyocholoyl-CoA  (cytosol)
   Evidence: PMID 12810727, 6884990 Closed in the default model.

228. MAR10106
   H2O + hyocholoyl-CoA => CoA + H+ + hyocholic acid  (cytosol)
   Evidence: PMID 12810727, 6884990 Closed in the default model.

229. MAR10111, EC 6.2.1.7
   ATP + CoA + dehydrocholic acid => AMP + PPi + dehydrocholoyl-CoA  (cytosol)
   Evidence: PMID 12810727, 6884990 Closed in the default model.

230. MAR10112
   H2O + dehydrocholoyl-CoA => CoA + H+ + dehydrocholic acid  (cytosol)
   Evidence: PMID 12810727, 6884990 Closed in the default model.